One subsystem of blankName (saracardoso/Metabolic_Models), a genome-scale metabolic model of Homo sapiens: 87 reactions and 108 genes.

1. MAR07654, EC 2.7.4.21
   5-pp-inspP5 + H2O → H+ + myo-inositol-hexakisphosphate + Pi  (nucleus)
   Genes: IP6K2 or PPIP5K2 or IP6K3 or PPIP5K1 or IP6K1

2. MAR08800, EC 2.7.1.151
   1D-myo-inositol-1,3,4,6-tetrakisphosphate + ATP → 1D-myo-inositol-1,3,4,5,6-pentakisphosphate + ADP + H+  (nucleus)
   Genes: IPMK Closed in the default model.

3. MAR08836, EC 2.7.4.21
   1D-myo-inositol-bisdiphosphate-tetrakisphosphate + 2 H2O → 1D-myo-inositol-1,3,4,5,6-pentakisphosphate + H+ + Pi + PPi  (nucleus)
   Genes: IP6K2 or PPIP5K2 or IP6K3 or PPIP5K1 or IP6K1

4. MAR00663, EC 3.1.4.11
   H2O + PI pool → 1,2-diacylglycerol-LD-PI pool + H+ + inositol-1-phosphate  (cytosol)
   Genes: PLCB4 or PLCH1 or PLCD4 or PLCL1 or PLCG1 or PLCB2 or PLCE1 or PLCZ1 or PLCH2 or PLCB3 or PLCL2 or PLCD3 or PLCB1 or PLCD1 or PLCG2 or PLCXD2
   Evidence: PMID 11509606, 7356635 Closed in the default model.

5. MAR04308, EC 5.5.1.4
   inositol-1-phosphate → glucose-6-phosphate  (cytosol)
   Genes: ISYNA1
   Evidence: PMID 12941308

6. MAR06572, EC 5.5.1.4
   glucose-6-phosphate → 1D-myo-inositol-3-phosphate  (cytosol)
   Genes: ISYNA1

7. MAR06571, EC 3.1.3.25
   1D-myo-inositol-3-phosphate + H2O → inositol + Pi  (cytosol)
   Genes: BPNT2 or IMPA1 or IMPA2

8. MAR06539, EC 1.13.99.1
   inositol + O2 → glucuronate + H+ + H2O  (cytosol)
   Genes: MIOX
   Evidence: PMID 15504367, 2226462, 6822903 Closed in the default model.

9. MAR06540, EC 3.1.3.25
   H2O + inositol-1-phosphate → inositol + Pi  (cytosol)
   Genes: BPNT2 or IMPA1 or IMPA2
   Evidence: PMID 1319157, 2829849, 2906139, 2999094 Closed in the default model.

10. MAR06542, EC 2.7.1.137
   ATP + PI pool → 1-phosphatidyl-1D-myo-inositol-3-phosphate + ADP + H+  (cytosol)
   Genes: PIK3C3

11. MAR06543, EC 3.1.3.64
   1-phosphatidyl-1D-myo-inositol-3-phosphate + H2O → PI pool + Pi  (cytosol)
   Genes: MTMR12 or MTM1
   Evidence: PMID 7556092

12. MAR06546, EC 2.7.1.67
   ATP + PI pool → 1-phosphatidyl-1D-myo-inositol-4-phosphate + ADP + H+  (cytosol)
   Genes: PI4K2B or PI4KB or PI4K2A or PI4KA
   Evidence: PMID 7556092 Closed in the default model.

13. MAR06547, EC 3.1.3.-
   1-phosphatidyl-1D-myo-inositol-4-phosphate + H2O → PI pool + Pi  (cytosol)
   Genes: MTMR7 or PHPT1 or MTMR1 or MTMR2 or MTMR8 or TNS2 or NT5DC3 or FIG4 or PLPPR5 or NT5C or SGPP1 or CTDSPL2 or PTPRQ or MTMR6 or DUSP11 or PTPDC1 or PLPP7 or SGPP2 or MTMR14 or INPPL1 or PMPCA or INPP5F or NT5M or PLPP6 or SACM1L or MDP1
   Evidence: PMID 7556092 Closed in the default model.

14. MAR06579, EC 2.7.1.68
   ATP + PI pool → 1-phosphatidyl-1D-myo-inositol-5-phosphate + ADP + H+  (cytosol)
   Genes: PIP5K1B or PIP5K1A or PIP5KL1 or PIP5K1C
   Evidence: PMID 9211928, 10231032, 11493657, 10358929

15. MAR06554, EC 2.7.1.149
   1-phosphatidyl-1D-myo-inositol-5-phosphate + ATP → ADP + H+ + phosphatidylinositol-4,5-bisphosphate  (cytosol)
   Genes: PIP4K2A or PIP4K2C or PIP4K2B
   Evidence: PMID 9356448, 7567999, 11756679, 9295334, 7567999, 11756679, 9356448, 7556092 Closed in the default model.

16. MAR06552, EC 3.1.3.36
   H2O + phosphatidylinositol-4,5-bisphosphate → 1-phosphatidyl-1D-myo-inositol-4-phosphate + Pi  (cytosol)
   Genes: SYNJ2 or OCRL or INPP5E or SYNJ1 or INPP5B Closed in the default model.

17. MAR06548, EC 2.7.1.154
   1-phosphatidyl-1D-myo-inositol-4-phosphate + ATP → 1-phosphatidyl-1D-myo-inositol-3,4-bisphosphate + ADP + H+  (cytosol)
   Genes: (PIK3C2A and PIK3C2B) or PIK3C2G or PIK3R5

18. MAR06549, EC 3.1.3.66
   1-phosphatidyl-1D-myo-inositol-3,4-bisphosphate + H2O → 1-phosphatidyl-1D-myo-inositol-3-phosphate + Pi  (cytosol)
   Genes: INPP4A or INPP4B

19. MAR06544, EC 2.7.1.150
   1-phosphatidyl-1D-myo-inositol-3-phosphate + ATP → 1-phosphatidyl-myo-inositol-3,5-bisphosphate + ADP + H+  (cytosol)
   Genes: PIKFYVE
   Evidence: PMID 9211928, 10231032, 11493657, 10358929

20. MAR06545, EC 3.1.3.-
   1-phosphatidyl-myo-inositol-3,5-bisphosphate + H2O → 1-phosphatidyl-1D-myo-inositol-3-phosphate + Pi  (cytosol)
   Genes: MTMR7 or PHPT1 or MTMR1 or MTMR2 or MTMR8 or TNS2 or NT5DC3 or FIG4 or PLPPR5 or NT5C or SGPP1 or CTDSPL2 or PTPRQ or MTMR6 or DUSP11 or PTPDC1 or PLPP7 or SGPP2 or MTMR14 or INPPL1 or PMPCA or INPP5F or ASB12 or NT5M or PLPP6 or SACM1L or MDP1

21. MAR08813, EC 2.7.1.68
   1-phosphatidyl-1D-myo-inositol-3-phosphate + ATP → 1-phosphatidyl-1D-myo-inositol-3,4-bisphosphate + ADP + H+  (cytosol)
   Genes: PIP5K1B or PIP5K1A or PIP5KL1 or PIP5K1C

22. MAR06550, EC 3.1.3.67
   1-phosphatidyl-1D-myo-inositol-3,4-bisphosphate + H2O → 1-phosphatidyl-1D-myo-inositol-4-phosphate + Pi  (cytosol)
   Genes: TPTE2 or PTEN

23. MAR06551, EC 2.7.1.68
   1-phosphatidyl-1D-myo-inositol-4-phosphate + ATP → ADP + H+ + phosphatidylinositol-4,5-bisphosphate  (cytosol)
   Genes: PIP5K1B or PIP5K1A or PIP5KL1 or PIP5K1C

24. MAR06553, EC 3.1.3.78
   H2O + phosphatidylinositol-4,5-bisphosphate → 1-phosphatidyl-1D-myo-inositol-5-phosphate + Pi  (cytosol)
   Genes: PIP4P2 or PIP4P1 Closed in the default model.

25. MAR06583, EC 3.1.3.67
   1-phosphatidyl-1D-myo-inositol-5-phosphate + H2O → PI pool + Pi  (cytosol)
   Genes: TPTE2 or PTEN
   Evidence: PMID 7556092, 9367831

26. MAR06587, EC 2.7.1.137
   1-phosphatidyl-1D-myo-inositol-5-phosphate + ATP → 1-phosphatidyl-myo-inositol-3,5-bisphosphate + ADP + H+  (cytosol)
   Genes: PIK3C3
   Evidence: PMID 9211928, 9043658, 11493657, 10358929

27. MAR08824, EC 2.7.1.137
   1-phosphatidyl-1D-myo-inositol-5-phosphate + ATP → ADP + H+ + phosphatidylinositol-3,5-bisphosphate  (cytosol)
   Genes: PIK3C3

28. MAR06591, EC 3.1.3.-
   H2O + phosphatidylinositol-3,5-bisphosphate → 1-phosphatidyl-1D-myo-inositol-5-phosphate + Pi  (cytosol)
   Genes: MTMR7 or PHPT1 or MTMR1 or MTMR2 or MTMR8 or TNS2 or NT5DC3 or FIG4 or PLPPR5 or NT5C or SGPP1 or CTDSPL2 or PTPRQ or MTMR6 or DUSP11 or PTPDC1 or PLPP7 or SGPP2 or MTMR14 or INPPL1 or PMPCA or INPP5F or NT5M or PLPP6 or SACM1L or MDP1
   Evidence: PMID 7556092 Closed in the default model.

29. MAR06595, EC 2.7.1.68
   ATP + phosphatidylinositol-3,5-bisphosphate → ADP + H+ + phosphatidylinositol-3,4,5-trisphosphate  (cytosol)
   Genes: PIP5K1B or PIP5K1A or PIP5KL1 or PIP5K1C
   Evidence: PMID 9211928, 10231032, 11493657, 10358929

30. MAR06556, EC 3.1.3.67
   H2O + phosphatidylinositol-3,4,5-trisphosphate → phosphatidylinositol-4,5-bisphosphate + Pi  (cytosol)
   Genes: TPTE2 or PTEN

31. MAR06555, EC 2.7.1.153
   ATP + phosphatidylinositol-4,5-bisphosphate → ADP + H+ + phosphatidylinositol-3,4,5-trisphosphate  (cytosol)
   Genes: (PIK3CA and PIK3R1) or PIK3CB or PIK3R2 or PIK3CG or PIK3R3 or HCST or PIK3R5 or PIK3CD or PIK3R6 Closed in the default model.

32. MAR06557, EC 3.1.3.-
   H2O + phosphatidylinositol-3,4,5-trisphosphate → 1-phosphatidyl-1D-myo-inositol-3,4-bisphosphate + Pi  (cytosol)
   Genes: MTMR7 or PHPT1 or MTMR1 or MTMR2 or MTMR8 or TNS2 or NT5DC3 or FIG4 or PLPPR5 or NT5C or SGPP1 or CTDSPL2 or PTPRQ or MTMR6 or DUSP11 or PTPDC1 or PLPP7 or SGPP2 or MTMR14 or INPPL1 or PMPCA or INPP5F or ASB12 or NT5M or PLPP6 or SACM1L or MDP1
   Evidence: PMID 7556092 Closed in the default model.

33. MAR06592, EC 2.7.1.68
   1-phosphatidyl-1D-myo-inositol-3,4-bisphosphate + ATP → ADP + H+ + phosphatidylinositol-3,4,5-trisphosphate  (cytosol)
   Genes: PIP5K1B or PIP5K1A or PIP5KL1 or PIP5K1C
   Evidence: PMID 9211928, 10231032, 11493657, 10358929 Closed in the default model.

34. MAR06558, EC 3.1.3.67
   H2O + phosphatidylinositol-3,4,5-trisphosphate → phosphatidylinositol-3,5-bisphosphate + Pi  (cytosol)
   Genes: TPTE2 or PTEN
   Evidence: PMID 7556092

35. MAR06559, EC 3.1.4.11
   H2O + phosphatidylinositol-4,5-bisphosphate → 1,2-diacylglycerol-LD-PI pool + D-myo-inositol-1,4,5-trisphosphate + H+  (cytosol)
   Genes: PLCB4 or PLCH1 or PLCD4 or PLCL1 or PLCG1 or PLCB2 or PLCE1 or PLCZ1 or PLCH2 or PLCB3 or PLCL2 or PLCD3 or PLCB1 or PLCD1 or PLCG2 or PLCXD2

36. MAR06560, EC 3.1.3.56
   D-myo-inositol-1,4,5-trisphosphate + H2O → 1D-myo-inositol-1,4-bisphosphate + Pi  (cytosol)
   Genes: INPP5A or INPP5K or INPP5J Closed in the default model.

37. MAR06561, EC 3.1.3.57
   1D-myo-inositol-1,4-bisphosphate + H2O → 1D-myo-inositol-4-phosphate + Pi  (cytosol)
   Genes: INPP1 Closed in the default model.

38. MAR06562, EC 3.1.3.25
   1D-myo-inositol-4-phosphate + H2O → inositol + Pi  (cytosol)
   Genes: BPNT2 or IMPA1 or IMPA2 Closed in the default model.

39. MAR08806
   1D-myo-inositol-1,4-bisphosphate + H2O → inositol-1-phosphate + Pi  (cytosol) Closed in the default model.

40. MAR06563, EC 2.7.1.127
   ATP + D-myo-inositol-1,4,5-trisphosphate → 1D-myo-inositol-1,3,4,5-tetrakisphosphate + ADP + H+  (cytosol)
   Genes: ITPKC or ITPKA or ITPKB

41. MAR06564, EC 3.1.3.62
   1D-myo-inositol-1,3,4,5-tetrakisphosphate + H2O → D-myo-inositol-1,4,5-trisphosphate + Pi  (cytosol)
   Genes: MINPP1

42. MAR06573, EC 2.7.1.151
   ATP + D-myo-inositol-1,4,5-trisphosphate → 1D-myo-inositol-1,4,5,6-tetrakisphosphate + ADP + H+  (cytosol)
   Genes: IPMK Closed in the default model.

43. MAR06574, EC 2.7.1.151
   1D-myo-inositol-1,4,5,6-tetrakisphosphate + ATP → 1D-myo-inositol-1,3,4,5,6-pentakisphosphate + ADP + H+  (cytosol)
   Genes: IPMK Closed in the default model.

44. MAR06576, EC 2.7.1.158
   1D-myo-inositol-1,3,4,5,6-pentakisphosphate + ATP → ADP + H+ + myo-inositol-hexakisphosphate  (cytosol)
   Genes: IPPK

45. MAR07652, EC 2.7.4.21
   ATP + myo-inositol-hexakisphosphate → 5-pp-inspP5 + ADP  (cytosol)
   Genes: IP6K2 or PPIP5K2 or IP6K3 or PPIP5K1 or IP6K1

46. MAR07655, EC 3.6.1.52
   5-pp-inspP5 + H2O → H+ + myo-inositol-hexakisphosphate + Pi  (cytosol)
   Genes: NUDT10 or NUDT4 or NUDT11 or NUDT3 Closed in the default model.

47. MAR07656, EC 2.7.4.24
   5-pp-inspP5 + ATP → 1D-myo-inositol-bisdiphosphate-tetrakisphosphate + ADP  (cytosol)
   Genes: PPIP5K2 or PPIP5K1

48. MAR08835, EC 2.7.4.21
   1D-myo-inositol-bisdiphosphate-tetrakisphosphate + 2 H2O → 1D-myo-inositol-1,3,4,5,6-pentakisphosphate + H+ + Pi + PPi  (cytosol)
   Genes: IP6K2 or PPIP5K2 or IP6K3 or PPIP5K1 or IP6K1

49. MAR10067
   1D-myo-inositol-1,3,4,5,6-pentakisphosphate + H2O → 1D-myo-inositol-1,4,5,6-tetrakisphosphate + Pi  (cytosol)
   Genes: IPMK Closed in the default model.

50. MAR10068
   1D-myo-inositol-1,4,5,6-tetrakisphosphate + H2O → D-myo-inositol-1,4,5-trisphosphate + Pi  (cytosol) Closed in the default model.

51. MAR06565, EC 3.1.3.56, 3.1.3.86
   1D-myo-inositol-1,3,4,5-tetrakisphosphate + H2O → 1D-myo-inositol-1,3,4-trisphosphate + Pi  (cytosol)
   Genes: INPP5A or INPP5K or INPP5D or INPP5J

52. MAR06566, EC 2.7.1.159
   1D-myo-inositol-1,3,4-trisphosphate + ATP → 1D-myo-inositol-1,3,4,5-tetrakisphosphate + ADP + H+  (cytosol)
   Genes: ITPK1 Closed in the default model.

53. MAR06567, EC 2.7.1.159
   1D-myo-inositol-1,3,4-trisphosphate + ATP → 1D-myo-inositol-1,3,4,6-tetrakisphosphate + ADP + H+  (cytosol)
   Genes: ITPK1 Closed in the default model.

54. MAR06568, EC 2.7.1.140
   1D-myo-inositol-1,3,4,6-tetrakisphosphate + ATP → 1D-myo-inositol-1,3,4,5,6-pentakisphosphate + ADP + H+  (cytosol)
   Genes: IPMK Closed in the default model.

55. MAR06569, EC 3.1.3.57
   1D-myo-inositol-1,3,4-trisphosphate + H2O → 1D-myo-inositol-3,4-bisphosphate + Pi  (cytosol)
   Genes: INPP1

56. MAR06570, EC 3.1.3.66
   1D-myo-inositol-3,4-bisphosphate + H2O → 1D-myo-inositol-3-phosphate + Pi  (cytosol)
   Genes: INPP4A or INPP4B

57. MAR08801
   1D-myo-inositol-1,3,4-trisphosphate + H2O → inositol-1,3-bisphosphate + Pi  (cytosol)

58. MAR08802
   H2O + inositol-1,3-bisphosphate → inositol-1-phosphate + Pi  (cytosol)
   Genes: MTM1

59. MAR08822, EC 3.1.4.11
   1-phosphatidyl-1D-myo-inositol-4-phosphate + H2O → 1,2-diacylglycerol-LD-PI pool + 1D-myo-inositol-1,4-bisphosphate + H+  (cytosol)
   Genes: PLCB4 or PLCH1 or PLCD4 or PLCL1 or PLCG1 or PLCB2 or PLCE1 or PLCZ1 or PLCH2 or PLCB3 or PLCL2 or PLCD3 or PLCB1 or PLCD1 or PLCG2 or PLCXD2 Closed in the default model.

60. MAR08815, EC 2.7.1.68
   1-phosphatidyl-1D-myo-inositol-3-phosphate + ATP → ADP + H+ + phosphatidylinositol-3,5-bisphosphate  (cytosol)
   Genes: PIP5K1B or PIP5K1A or PIP5KL1 or PIP5K1C Closed in the default model.

61. MAR06580, EC 2.7.1.68
   ATP + PI pool → 1-phosphatidyl-1D-myo-inositol-5-phosphate + ADP + H+  (Golgi apparatus)
   Genes: PIP5K1B or PIP5K1A or PIP5KL1 or PIP5K1C
   Evidence: PMID 9211928, 10231032, 11493657, 10358929

62. MAR06584, EC 3.1.3.67
   1-phosphatidyl-1D-myo-inositol-5-phosphate + H2O → PI pool + Pi  (Golgi apparatus)
   Genes: TPTE2 or PTEN
   Evidence: PMID 7556092, 9367831

63. MAR06581, EC 2.7.1.68
   ATP + PI pool → 1-phosphatidyl-1D-myo-inositol-5-phosphate + ADP + H+  (endoplasmic reticulum)
   Genes: PIP5K1B or PIP5K1A or PIP5KL1 or PIP5K1C
   Evidence: PMID 9211928, 10231032, 11493657, 10358929

64. MAR06585, EC 3.1.3.67
   1-phosphatidyl-1D-myo-inositol-5-phosphate + H2O → PI pool + Pi  (endoplasmic reticulum)
   Genes: TPTE2 or PTEN
   Evidence: PMID 7556092, 9367831

65. MAR08799, EC 2.7.1.151
   1D-myo-inositol-1,3,4,5-tetrakisphosphate + ATP → 1D-myo-inositol-1,3,4,5,6-pentakisphosphate + ADP + H+  (nucleus)
   Genes: IPMK Closed in the default model.

66. MAR08803, EC 2.7.1.151
   1D-myo-inositol-1,4,5,6-tetrakisphosphate + ATP → 1D-myo-inositol-1,3,4,5,6-pentakisphosphate + ADP + H+  (nucleus)
   Genes: IPMK Closed in the default model.

67. MAR08804, EC 2.7.1.151
   ATP + D-myo-inositol-1,4,5-trisphosphate → 1D-myo-inositol-1,4,5,6-tetrakisphosphate + ADP + H+  (nucleus)
   Genes: IPMK Closed in the default model.

68. MAR08805, EC 2.7.1.151
   ATP + D-myo-inositol-1,4,5-trisphosphate → 1D-myo-inositol-1,3,4,5-tetrakisphosphate + ADP + H+  (nucleus)
   Genes: IPMK Closed in the default model.

69. MAR08807, EC 3.1.3.67
   H2O + phosphatidylinositol-3,4,5-trisphosphate → phosphatidylinositol-4,5-bisphosphate + Pi  (nucleus)
   Genes: PTEN

70. MAR08816
   ATP + phosphatidylinositol-4,5-bisphosphate → ADP + H+ + phosphatidylinositol-3,4,5-trisphosphate  (nucleus)
   Genes: PIK3CB or PIK3CG or PIK3CA or PIK3CD

71. MAR08808
   H2O + phosphatidylinositol-3,4,5-trisphosphate → 1-phosphatidyl-1D-myo-inositol-3,4-bisphosphate + Pi  (nucleus)
   Genes: INPPL1 or INPP5D

72. MAR08809
   1-phosphatidyl-1D-myo-inositol-3,4-bisphosphate + H2O → 1-phosphatidyl-1D-myo-inositol-4-phosphate + Pi  (nucleus)
   Genes: MTM1

73. MAR08819
   1-phosphatidyl-1D-myo-inositol-4-phosphate + ATP → 1-phosphatidyl-1D-myo-inositol-3,4-bisphosphate + ADP + H+  (nucleus)
   Genes: (PIK3C2A and PIK3C2B) or PIK3C2G Closed in the default model.

74. MAR08810
   1-phosphatidyl-1D-myo-inositol-3,4-bisphosphate + H2O → 1-phosphatidyl-1D-myo-inositol-3-phosphate + Pi  (nucleus)
   Genes: INPP4A or INPP4B

75. MAR08812
   1-phosphatidyl-1D-myo-inositol-3-phosphate + H2O → PI pool + Pi  (nucleus)
   Genes: MTM1

76. MAR08829
   ATP + PI pool → 1-phosphatidyl-1D-myo-inositol-3-phosphate + ADP + H+  (nucleus)
   Genes: PIK3C3

77. MAR08814
   1-phosphatidyl-1D-myo-inositol-3-phosphate + ATP → 1-phosphatidyl-1D-myo-inositol-3,4-bisphosphate + ADP + H+  (nucleus)
   Genes: PIP5K1B or PIP5K1A or PIP5KL1 or PIP5K1C

78. MAR08811
   1-phosphatidyl-1D-myo-inositol-3,4-bisphosphate + ATP → ADP + H+ + phosphatidylinositol-3,4,5-trisphosphate  (nucleus)
   Genes: PIP5K1B or PIP5K1A or PIP5KL1 or PIP5K1C Closed in the default model.

79. MAR08830
   ATP + PI pool → 1-phosphatidyl-1D-myo-inositol-4-phosphate + ADP + H+  (nucleus)
   Genes: PI4K2B or PI4KB or PI4K2A or PI4KA Closed in the default model.

80. MAR08820
   1-phosphatidyl-1D-myo-inositol-4-phosphate + H2O → PI pool + Pi  (nucleus) Closed in the default model.

81. MAR08831
   ATP + PI pool → 1-phosphatidyl-1D-myo-inositol-5-phosphate + ADP + H+  (nucleus)
   Genes: PIP5K1B or PIP5K1A or PIP5KL1 or PIP5K1C

82. MAR08826
   1-phosphatidyl-1D-myo-inositol-5-phosphate + ATP → ADP + H+ + phosphatidylinositol-4,5-bisphosphate  (nucleus)
   Genes: PIP4K2A or PIP4K2C or PIP4K2B Closed in the default model.

83. MAR08817
   H2O + phosphatidylinositol-4,5-bisphosphate → 1-phosphatidyl-1D-myo-inositol-4-phosphate + Pi  (nucleus)
   Genes: SYNJ2 or OCRL or INPP5E or SYNJ1 or INPP5B Closed in the default model.

84. MAR08821
   1-phosphatidyl-1D-myo-inositol-4-phosphate + ATP → ADP + H+ + phosphatidylinositol-4,5-bisphosphate  (nucleus)
   Genes: PIP5K1B or PIP5K1A or PIP5KL1 or PIP5K1C Closed in the default model.

85. MAR08818, EC 3.1.4.11
   H2O + phosphatidylinositol-4,5-bisphosphate → D-myo-inositol-1,4,5-trisphosphate + H+ + 1,2-diacylglycerol-LD-PI pool  (nucleus)
   Genes: PLCB4 or PLCD4 or PLCG1 or PLCB2 or PLCE1 or PLCZ1 or PLCB3 or PLCD3 or PLCB1 or PLCD1 or PLCG2 Closed in the default model.

86. MAR08823, EC 3.1.4.11
   1-phosphatidyl-1D-myo-inositol-4-phosphate + H2O → 1D-myo-inositol-1,4-bisphosphate + H+ + 1,2-diacylglycerol-LD-PI pool  (nucleus)
   Genes: PLCB1 Closed in the default model.

87. MAR08833, EC 3.1.4.11
   H2O + PI pool → H+ + inositol-1-phosphate + 1,2-diacylglycerol-LD-PI pool  (nucleus)
   Genes: PLCB1 Closed in the default model.

Genes: PLCB4, PLCH1, PLCD4, PLCL1, PLCG1, PLCB2, PLCE1, PLCZ1, PLCH2, PLCB3, PLCL2, PLCD3, PLCB1, PLCD1, PLCG2, PLCXD2, ISYNA1, MIOX, BPNT2, IMPA1, IMPA2, PIK3C3, MTMR12, MTM1, PIKFYVE, MTMR7, PHPT1, MTMR1, MTMR2, MTMR8, TNS2, NT5DC3, FIG4, PLPPR5, NT5C, SGPP1, CTDSPL2, PTPRQ, MTMR6, DUSP11, PTPDC1, PLPP7, SGPP2, MTMR14, INPPL1, PMPCA, INPP5F, ASB12, NT5M, PLPP6, SACM1L, MDP1, PI4K2B, PI4KB, PI4K2A, PI4KA, PIK3C2A, PIK3C2B, PIK3C2G, PIK3R5, INPP4A, INPP4B, TPTE2, PTEN, PIP5K1B, PIP5K1A, PIP5KL1, PIP5K1C, SYNJ2, OCRL, INPP5E, SYNJ1, INPP5B, PIP4P2, PIP4P1, PIP4K2A, PIP4K2C, PIP4K2B, PIK3CA, PIK3R1, PIK3CB, PIK3R2, PIK3CG, PIK3R3, HCST, PIK3CD, PIK3R6, INPP5A, INPP5K, INPP5J, INPP1, ITPKC, ITPKA, ITPKB, MINPP1, INPP5D, ITPK1, IPMK, IPPK, IP6K2, PPIP5K2, IP6K3, PPIP5K1, IP6K1, NUDT10, NUDT4, NUDT11, NUDT3

Subsystem: Inositol phosphate metabolism